One subsystem of blankName (JBiaggi/GECKO), a genome-scale metabolic model of Yarrowia lipolytica CLIB122: 4 reactions and 14 genes.

1. V-ATPase, Golgi
   H+_p+1 [cytoplasm] + ATP [cytoplasm] + H2O [cytoplasm] + 0.00275299 prot_Q6C0I1 [cytoplasm] + 0.00659065 prot_Q6C1H5 [cytoplasm] + 0.00423137 prot_Q6C1K0 [cytoplasm] + 0.00273869 prot_Q6C3X5 [cytoplasm] + 0.00949933 prot_Q6C4E9 [cytoplasm] + 0.00230223 prot_Q6C5Q2 [cytoplasm] + 0.0154741 prot_Q6C6F6 [cytoplasm] + 0.00819927 prot_Q6C6K9 [cytoplasm] + 0.00480772 prot_Q6CAR5 [cytoplasm] + 0.00716617 prot_Q6CH91 [cytoplasm] + 0.0112018 prot_Q6CHD8 [cytoplasm] + 0.0021186 prot_W0TYM5 [cytoplasm] => ADP [cytoplasm] + 2 H+_p+1 [Golgi] + phosphate [cytoplasm]
   Genes: YALI0A11143g and YALI0E11355g and YALI0D00583g and YALI0E08617g and YALI0A09900g and YALI0F15631g and YALI0E16192g and YALI0F24475g and YALI0F16181g and YALI0E31471g and YALI0E27346g and YALI0E09933g

2. V-ATPase, Golgi
   H+_p+1 [cytoplasm] + ATP [cytoplasm] + H2O [cytoplasm] + 0.0151583 prot_Q6BZT1 [cytoplasm] + 0.0033691 prot_Q6C2A7 [cytoplasm] => ADP [cytoplasm] + 2 H+_p+1 [Golgi] + phosphate [cytoplasm]
   Genes: YALI0F31119g and YALI0F09405g

3. V-ATPase, vacuole
   H+_p+1 [cytoplasm] + ATP [cytoplasm] + H2O [cytoplasm] + 0.00275299 prot_Q6C0I1 [cytoplasm] + 0.00659065 prot_Q6C1H5 [cytoplasm] + 0.00423137 prot_Q6C1K0 [cytoplasm] + 0.00273869 prot_Q6C3X5 [cytoplasm] + 0.00949933 prot_Q6C4E9 [cytoplasm] + 0.00230223 prot_Q6C5Q2 [cytoplasm] + 0.0154741 prot_Q6C6F6 [cytoplasm] + 0.00819927 prot_Q6C6K9 [cytoplasm] + 0.00480772 prot_Q6CAR5 [cytoplasm] + 0.00716617 prot_Q6CH91 [cytoplasm] + 0.0112018 prot_Q6CHD8 [cytoplasm] + 0.0021186 prot_W0TYM5 [cytoplasm] => 2 H+_p+1 [vacuole] + ADP [cytoplasm] + phosphate [cytoplasm]
   Genes: YALI0A11143g and YALI0E11355g and YALI0D00583g and YALI0E08617g and YALI0A09900g and YALI0F15631g and YALI0E16192g and YALI0F24475g and YALI0F16181g and YALI0E31471g and YALI0E27346g and YALI0E09933g Closed in the default model.

4. V-ATPase, vacuole
   H+_p+1 [cytoplasm] + ATP [cytoplasm] + H2O [cytoplasm] + 0.0151583 prot_Q6BZT1 [cytoplasm] + 0.0033691 prot_Q6C2A7 [cytoplasm] => 2 H+_p+1 [vacuole] + ADP [cytoplasm] + phosphate [cytoplasm]
   Genes: YALI0F31119g and YALI0F09405g Closed in the default model.

Subsystem: ATPase